One subsystem of AGORA2 Bifidobacterium animalis subsp lactis HN019, a genome-scale metabolic model of Bifidobacterium animalis subsp lactis HN019, version 2.01: 15 reactions and 2 genes.

1. Chorismate pyruvate lyase, EC 4.1.3.40
   chorismate -> 4-hydroxybenzoate + Pyruvate  (cytosol)

2. Hydroxybenzoate octaprenyltransferase, EC 2.5.1.39
   4-hydroxybenzoate + all-trans-Octaprenyl diphosphate -> 3-Octaprenyl-4-hydroxybenzoate + Diphosphate  (cytosol)

3. Octaprenyl-hydroxybenzoate decarboxylase, EC 4.1.1.-
   3-Octaprenyl-4-hydroxybenzoate + H+ -> 2-Octaprenylphenol + CO2  (cytosol)

4. 2-Octaprenylphenol hydroxylase (anaerobic)
   2-Octaprenylphenol + 2 ATP + 3 H2O + NAD+ -> 2-Octaprenyl-6-hydroxyphenol + 2 ADP + 3 H+ + NADH + 2 phosphate  (cytosol)

5. 2-octaprenyl-6-hydroxyphenol methylase, EC 2.1.1.222, 2.1.1.64
   2-Octaprenyl-6-hydroxyphenol + S-Adenosyl-L-methionine -> 2-Octaprenyl-6-methoxyphenol + S-Adenosyl-L-homocysteine + H+  (cytosol)

6. 2-octaprenyl-6-methoxyphenol hydroxylase (anaerobic), EC 1.14.13.-
   2-Octaprenyl-6-methoxyphenol + 2 ATP + 3 H2O + NAD+ -> 2-Octaprenyl-6-methoxy-1,4-benzoquinol + 2 ADP + 3 H+ + NADH + 2 phosphate  (cytosol)

7. 2-Octaprenyl-6-methoxy-benzoquinol methylase, EC 2.1.1.201
   2-Octaprenyl-6-methoxy-1,4-benzoquinol + S-Adenosyl-L-methionine -> 2-Octaprenyl-3-methyl-6-methoxy- 1,4-benzoquinol + S-Adenosyl-L-homocysteine + H+  (cytosol)

8. 2-Octaprenyl-3-methyl-6-methoxy-1,4-benzoquinol hydroxylase (anaerobic), EC 1.14.13.-
   2-Octaprenyl-3-methyl-6-methoxy- 1,4-benzoquinol + 2 ATP + 3 H2O + NAD+ -> 2-Octaprenyl-3-methyl-5-hydroxy-6-methoxy-1,4-benzoquinol + 2 ADP + 3 H+ + NADH + 2 phosphate  (cytosol)

9. 3-Dimethylubiquinonol 3-methyltransferase, EC 2.1.1.64
   2-Octaprenyl-3-methyl-5-hydroxy-6-methoxy-1,4-benzoquinol + S-Adenosyl-L-methionine -> S-Adenosyl-L-homocysteine + H+ + Ubiquinol-8  (cytosol)

10. S-adenosylmethione:2-demthylmenaquinone methyltransferase (menaquinone 7), reversed, EC 2.1.1.163
   S-Adenosyl-L-homocysteine + H+ + Menaquinone 7 -> 2-Demethylmenaquinone 7 + S-Adenosyl-L-methionine  (cytosol)

11. 1,4-dihydroxy-2-naphthoate polyprenyltransferase, EC 2.5.1.74
   2-Demethylmenaquinone 7 + CO2 + NADH + Diphosphate -> 1,4-Dihydroxy-2-naphthoate + all-trans-Heptaprenyl diphosphate + NAD+  (cytosol)

12. 1,4-dihydroxy-2-naphthoate octaprenyltransferase (EC 2.5.1.74)
   1,4-Dihydroxy-2-naphthoate + Phytyl diphosphate <-> CO2 + Demethylphylloquinone + H+ + Diphosphate  (cytosol)
   Genes: WP_012619717.1

13. 1,4-dihydroxy-2-naphthoate octaprenyltransferase
   1,4-Dihydroxy-2-naphthoate + all-trans-Octaprenyl diphosphate -> 2-Demethylmenaquinone 8 + CO2 + H+ + Diphosphate  (cytosol)
   Genes: 486409.3.671.peg

14. 1,4-dihydroxy-2-naphthoate octaprenyltransferase, EC 2.5.1.74
   1,4-Dihydroxy-2-naphthoate + H+ + all-trans-Octaprenyl diphosphate -> 2-Demethylmenaquinol 8 + CO2 + Diphosphate  (cytosol)
   Genes: WP_012619717.1

15. S-adenosylmethione:2-demthylmenaquinole methyltransferase (menaquinone 8), EC 2.1.1.163
   2-Demethylmenaquinol 8 + S-Adenosyl-L-methionine -> S-Adenosyl-L-homocysteine + H+ + Menaquinol 8  (cytosol)

Subsystem: Ubiquinone and other terpenoid-quinone biosynthesis